Pyruvate metabolism in [Bacteroides] sp. CAG:545 (metagenomic species pangenome msp_0327)
Subsystem of Gut microbiome atlas model msp_0327, a genome-scale metabolic model of [Bacteroides] sp. CAG:545 (metagenomic species pangenome msp_0327). It holds 14 reactions.
The model file names no subsystems; reactions are grouped by the subsystem or pathway that their identifiers have in BiGG, VMH, KEGG or MetaCyc, so a group may be only a fragment of its pathway.

1. (S)-Malate:NADP+ oxidoreductase(oxaloacetate-decarboxylating), EC 1.1.1.38, 1.1.1.39, 1.1.1.40, 4.1.1.3
   NAD + L-Malate ⇌ NADH + CO2 + Pyruvate  (cytosol)

2. ATP:pyruvate,water phosphotransferase, EC 2.7.9.2
   H2O + ATP + Pyruvate → Phosphate + AMP + Phosphoenolpyruvate + H+  (cytosol)

3. ATP:pyruvate,orthophosphate phosphotransferase, EC 2.7.9.1
   PPi + AMP + Phosphoenolpyruvate → ATP + Phosphate + Pyruvate + H+  (cytosol)

4. Acetyl-CoA:formate C-acetyltransferase, EC 2.3.1.54
   CoA + Pyruvate → Acetyl-CoA + Formate  (cytosol)

5. Acetyl-CoA hydrolase, EC 3.1.2.1
   H2O + Acetyl-CoA → CoA + Acetate + H+  (cytosol)

6. (S)-Malate:NADP+ oxidoreductase(oxaloacetate-decarboxylating), EC 1.1.1.38, 1.1.1.39, 1.1.1.40, 4.1.1.3
   NADP + L-Malate ⇌ NADPH + CO2 + Pyruvate  (cytosol)

7. (R)-Lactate:NAD+ oxidoreductase, EC 1.1.1.28
   NADH + Pyruvate + H+ → NAD + D-Lactate  (cytosol)

8. (R)-Lactate:ferricytochrome-c 2-oxidoreductase, EC 1.1.2.4, 1.1.2.5
   2 Cytochrome c3+ + D-Lactate → Pyruvate + 2 H+ + 2 Cytochrome c2+  (cytosol)

9. NTP:pyruvate O2-phosphotransferase, EC 2.7.1.40
   Phosphoenolpyruvate + NDP → Pyruvate + NTP  (cytosol)

10. Acetyl adenylate:CoA ligase (AMP-forming), EC 6.2.1.1
   CoA + Acetyl adenylate → AMP + Acetyl-CoA  (cytosol)

11. Acetate:CoA ligase (AMP-forming), EC 6.2.1.1
   PPi + Acetyl adenylate → ATP + Acetate + H+  (cytosol)

12. (S)-Malate:(acceptor) oxidoreductase, EC 1.1.99.16
   FAD + L-Malate ⇌ Oxaloacetate + FADH2  (cytosol)

13. Oxaloacetate carboxy-lyase, EC 4.1.1.3
   Oxaloacetate + H+ → CO2 + Pyruvate  (cytosol)

14. S-(2-Hydroxyacyl)glutathione hydrolase, EC 3.1.2.6
   H2O + (R)-S-Lactoylglutathione → GSH + H+ + D-Lactate  (cytosol)